One subsystem of 2702.423 (emmamglass/bacterialvaginosis_interactions), a genome-scale metabolic model of Gardnerella vaginalis: 3 reactions and 2 genes.
The model file names no subsystems; reactions are grouped by the subsystem or pathway that their identifiers have in BiGG, VMH, KEGG or MetaCyc, so a group may be only a fragment of its pathway.
The model names genes by KEGG entries, such as gvg:HMPREF0421_20575. These are probably homologs, not this organism's own genes.

reaction | equation | compartment | EC | gene rule | PMID
Acetyl-Coa:Phosphate Acetyltransferase | Acetyl-CoA + Phosphate ⇌ Acetylphosphate + CoA | cytosol | 2.3.1.8 | gvg:HMPREF0421_20575 | -
Acetate Kinase (Ec:2.7.2.1) | ATP + Acetate ⇌ ADP + Acetylphosphate | cytosol | 2.7.2.1, 2.7.2.15 | gvg:HMPREF0421_20574 | -
Cysteamine:oxygen oxidoreductase | Cysteamine + O2 ⇌ H+ + Hypotaurine | cytosol | 1.13.11.19 | - | -

Subsystem: Taurine and hypotaurine metabolism